One subsystem of unknown_taxon_SEED_model (freiburgermsu/CommScores), a genome-scale metabolic model of an organism or community that the file does not name: 5 reactions and 4 genes.
The model file names no subsystems; reactions are grouped by the subsystem or pathway that their identifiers have in BiGG, VMH, KEGG or MetaCyc, so a group may be only a fragment of its pathway.

1. 5 demethylubiquinone 8 methyltransferase, EC 2.1.1.64
   S-Adenosyl-L-methionine + 2-Octaprenyl-3-methyl-5-hydroxy-6-methoxy-1,4-benzoquinol <=> S-Adenosyl-homocysteine + H+ + Ubiquinol-8  (cytosol)
   Genes: PAg1_S5_assembly.RAST.CDS.2650

2. 2-Octaprenyl-6-methoxy-benzoquinol methylase, EC 2.1.1.201
   S-Adenosyl-L-methionine + 2-Octaprenyl-6-methoxy-1,4-benzoquinol <=> S-Adenosyl-homocysteine + H+ + 2-Octaprenyl3-methyl-6-methoxy- 1,4-benzoquinol  (cytosol)
   Genes: PAg1_S5_assembly.RAST.CDS.3716

3. S-adenosylmethione:2-demthylmenaquinole methyltransferase (menaquinone 8), EC 2.1.1.163
   S-Adenosyl-L-methionine + 2-Demethylmenaquinol 8 <=> S-Adenosyl-homocysteine + H+ + Menaquinol 8  (cytosol)
   Genes: PAg1_S5_assembly.RAST.CDS.3716

4. GTP 7,8-8,9-dihydrolase, EC 3.5.4.16
   H2O + GTP => Formate + H+ + 7,8-Dihydroneopterin 3'-triphosphate  (cytosol)
   Genes: PAg1_S5_assembly.RAST.CDS.2708

5. 1,4-dihydroxy-2-naphthoate octaprenyltransferase, EC 2.5.1.74
   1-4-Dihydroxy-2-naphthoate + Farnesylfarnesylgeraniol => CO2 + PPi + 2-Demethylmenaquinol 8  (cytosol)
   Genes: PAg1_S5_assembly.RAST.CDS.2702

Subsystem: superpathway of chorismate metabolism